A KEGG organism pathway
Organism: Variovorax sp. PAMC 28711 (Prokaryotes > Bacteria > Betaproteobacteria > Variovorax)
The steps and any description are KEGG's general ones. This genome's genes are matched to them by orthology.

Reactions:
- UDP-glucose <=> UDP-glucuronate. UDP-glucose + H2O + 2 NAD+ <=> UDP-glucuronate + 2 NADH + 2 H+ (R00286, EC 1.1.1.22). Catalysed by UDPglucose 6-dehydrogenase: AX767_07640.
- D-Xylulose <=> D-Xylulose 5-phosphate. ATP + D-Xylulose <=> ADP + D-Xylulose 5-phosphate (R01639, EC 2.7.1.17). Catalysed by xylulokinase: AX767_10960.
- D-Glucose 1-phosphate => UDP-glucose. UTP + D-Glucose 1-phosphate <=> Diphosphate + UDP-glucose (R00289, EC 2.7.7.9). Catalysed by UTP--glucose-1-phosphate uridylyltransferase: AX767_14730.
- D-Xylonate <=> 2-Dehydro-3-deoxy-D-xylonate. D-Xylonate <=> 2-Dehydro-3-deoxy-D-xylonate + H2O (R02429, EC 4.2.1.82). Catalysed by xylonate dehydratase: AX767_15830.
- 2,5-Dioxopentanoate => 2-Oxoglutarate. 2,5-Dioxopentanoate + NAD+ + H2O <=> 2-Oxoglutarate + NADH + H+ (R11768, EC 1.2.1.-). Catalysed by alpha-ketoglutaric semialdehyde dehydrogenase: AX767_04460, AX767_16400.
- 2-Dehydro-3-deoxy-D-gluconate <=> (4S)-4,6-Dihydroxy-2,5-dioxohexanoate. 2-Dehydro-3-deoxy-D-gluconate + NAD+ <=> (4S)-4,6-Dihydroxy-2,5-dioxohexanoate + NADH + H+ (R01542, EC 1.1.1.127). Catalysed by 2-dehydro-3-deoxy-D-gluconate 5-dehydrogenase: AX767_14435.
- D-Ribulose 5-phosphate <=> D-Xylulose 5-phosphate (R01529, EC 5.1.3.1). Catalysed by ribulose-phosphate 3-epimerase: AX767_12415.
- D-Arabitol <=> D-Xylulose. D-Arabitol + NAD+ <=> D-Xylulose + NADH + H+ (R05604, EC 1.1.1.11). Catalysed by D-arabinitol 4-dehydrogenase: AX767_05790.

Name of this pathway: Pentose and glucuronate interconversions - Variovorax sp. PAMC 28711
KEGG pathway vaa00040
Class: Metabolism > Carbohydrate metabolism
